SRR9275234.asm1 (Gibbons-Lab/2021_microbiome_course_data): Transport, solvent extrusion
Organism: an organism or community that the file does not name
16 reactions and 7 genes.
The model file names no subsystems; reactions are grouped by the subsystem or pathway that their identifiers have in BiGG, VMH, KEGG or MetaCyc, so a group may be only a fragment of its pathway.

1. Ampicilin  transport out via proton antiport TtgABC system  cytoplasmexternal (APCt5)
   Ampicillin [cytosol] + H+ [periplasm] -> Ampicillin [extracellular space] + H+ [cytosol]
   Genes: k141_269_9 or (k141_447_191 and k141_572_3 and k141_572_4)

2. Ampicilin  transport out via proton antiport TtgABC system  periplasmexternal (APCt6)
   Ampicillin [periplasm] + H+ [periplasm] -> Ampicillin [extracellular space] + H+ [cytosol]
   Genes: k141_269_9 or (k141_447_191 and k141_572_3 and k141_572_4)

3. Chloramphenicol extrusion (CMt2ex)
   Chloramphenicol [cytosol] + H+ [periplasm] -> Chloramphenicol [extracellular space] + H+ [cytosol]
   Genes: k141_269_9 or (k141_447_191 and k141_572_3 and k141_572_4)

4. Chloramphenicol extrusion via ABC system (CMtexabc)
   ATP [cytosol] + Chloramphenicol [cytosol] + H2O [cytosol] -> ADP [cytosol] + Chloramphenicol [extracellular space] + H+ [cytosol] + Phosphate [cytosol]
   Genes: k141_97_1

5. Formaldehyde extrusion pump (FALDep)
   Formaldehyde [cytosol] + H+ [periplasm] -> Formaldehyde [extracellular space] + H+ [cytosol]
   Genes: k141_447_191 and k141_923_12

6. Formaldehyde extrusion  pp (FALDtpp2)
   Formaldehyde [cytosol] + H+ [periplasm] -> Formaldehyde [periplasm] + H+ [cytosol]
   Genes: k141_452_22

7. Indole transport out via proton antiport  cytosolexternal (INDOLEt5)
   H+ [periplasm] + Indole [cytosol] -> H+ [cytosol] + Indole [extracellular space]
   Genes: k141_269_9 or (k141_447_191 and k141_572_3 and k141_572_4)

8. Indole transport out via proton antiport  periplasmexternal (INDOLEt6)
   H+ [periplasm] + Indole [periplasm] -> H+ [cytosol] + Indole [extracellular space]
   Genes: k141_269_9 or (k141_447_191 and k141_572_3 and k141_572_4)

9. M xylene  transport out via proton antiport  cytosolexternal (MXYLt5)
   H+ [periplasm] + M-Xylene [cytosol] -> H+ [cytosol] + M-Xylene [extracellular space]
   Genes: k141_269_9 or (k141_447_191 and k141_572_3 and k141_572_4)

10. M xylene transport out via proton antiport  periplasmexternal (MXYLt6)
   H+ [periplasm] + M-Xylene [periplasm] -> H+ [cytosol] + M-Xylene [extracellular space]
   Genes: k141_269_9 or (k141_447_191 and k141_572_3 and k141_572_4)

11. Phenylethanol extrusiont via ABC system (PEALtabc)
   ATP [cytosol] + H2O [cytosol] + Phenylethyl alcohol [cytosol] -> ADP [cytosol] + H+ [cytosol] + Phenylethyl alcohol [extracellular space] + Phosphate [cytosol]
   Genes: k141_97_1

12. P xylene  transport out via proton antiport  cytosolexternal (PXYLt5)
   H+ [periplasm] + P-methyltoluene [cytosol] -> H+ [cytosol] + P-methyltoluene [extracellular space]
   Genes: k141_269_9 or (k141_447_191 and k141_572_3 and k141_572_4)

13. P xylene transport out via proton antiport  periplasmexternal (PXYLt6)
   H+ [periplasm] + P-methyltoluene [periplasm] -> H+ [cytosol] + P-methyltoluene [extracellular space]
   Genes: k141_269_9 or (k141_447_191 and k141_572_3 and k141_572_4)

14. Toluene  transport out via proton antiport  cytosolexternal (TOLt5)
   H+ [periplasm] + Toluene [cytosol] -> H+ [cytosol] + Toluene [extracellular space]
   Genes: k141_269_9 or (k141_447_191 and k141_572_3 and k141_572_4)

15. Toluene transport out via proton antiport  periplasmexternal (TOLt6)
   H+ [periplasm] + Toluene [periplasm] -> H+ [cytosol] + Toluene [extracellular space]
   Genes: k141_269_9 or (k141_447_191 and k141_572_3 and k141_572_4)

16. Tetracycline transport via TtgABC  system (TTRCYCt5)
   H+ [periplasm] + Tetracycline [cytosol] -> H+ [cytosol] + Tetracycline [extracellular space]
   Genes: k141_269_9 or (k141_447_191 and k141_572_3 and k141_572_4)